One subsystem of Arabidopsis (sysbiolux/ISB705MetabolicNetworkModeling), a genome-scale metabolic model of Arabidopsis thaliana: 8 reactions and 10 genes.
The model file names no subsystems; reactions are grouped by the subsystem or pathway that their identifiers have in BiGG, VMH, KEGG or MetaCyc, so a group may be only a fragment of its pathway.

reaction | equation | compartment | EC | gene rule | PMID
2-oxoglutarate dehydrogenase E1 component, putative / oxoglutarate decarboxylase, putative / alpha-ketoglutaric dehydrogenase, putative | 2-Oxoadipate + Lipoamide → CO2_c + S-Glutaryldihydrolipoamide | cytosol | - | AT3G55410 or AT5G65750 | -
2-oxoacid dehydrogenase family protein | Dihydrolipoamide + Glutaryl-CoA ⇌ CoA_c + S-Glutaryldihydrolipoamide | cytosol | - | AT4G26910 or AT5G55070 | -
short-chain acyl-CoA oxidase | Acceptor + Glutaryl-CoA → CO2_c + Crotonoyl-CoA + Reduced acceptor | cytosol | - | - | -
glycine hydroxymethyltransferase, putative / serine hydroxymethyltransferase, putative / serine/threonine aldolase, putative | 3-Hydroxy-N6,N6,N6-trimethyl-L-lysine → 4-Trimethylammoniobutanal + Glycine_c | cytosol | - | THA2 or HPL1 | -
aldehyde dehydrogenase, mitochondrial (ALDH3) | 4-Trimethylammoniobutanal + H2O_c + NAD+ → 4-Trimethylammoniobutanoate + H+_c + NADH | cytosol | - | - | -
LKR (SACCHAROPINE DEHYDROGENASE) | H2O_c + N6-(L-1,3-Dicarboxypropyl)-L-lysine + NADP+ ⇌ 2-Oxoglutarate_c + H+_c + L-Lysine + NADPH | cytosol | - | AT4G33150 | -
LKR (SACCHAROPINE DEHYDROGENASE) | H2O_c + N6-(L-1,3-Dicarboxypropyl)-L-lysine + NAD+ ⇌ H+_c + L-2-Aminoadipate 6-semialdehyde + L-Glutamate_c + NADH | cytosol | - | AT4G33150 | -
ubiquitin thiolesterase otubain-like protein | H2O_c + Protein N6,N6,N6-trimethyl-L-lysine → N6,N6,N6-Trimethyl-L-lysine + Protein | cytosol | - | AT1G28120 or CSN5B or AT5G27430 | -

Subsystem: Lysine degradation